AGORA2 Burkholderia cenocepacia HI2424: Butanoate metabolism
Organism: Burkholderia cenocepacia HI2424
15 reactions and 41 genes.

reaction | equation | compartment | EC | gene rule | PMID
3HBBUTH: R-3-R-3-Hydroxybutanoyloxy-butanoate hydroxybutanoylhydrolase | (R)-3-((R)-3-Hydroxybutanoyloxy)butanoate + H2O ⇌ 2 (R)-3-hydroxybutyrate + H+ | cytosol | - | BCEN2424_RS04155 | -
BDH: (R)-3-Hydroxybutanoate:NAD+ oxidoreductase | (R)-3-hydroxybutyrate + NAD+ ⇌ Acetoacetate + H+ + NADH | cytosol | 1.1.1.30 | (BCEN2424_RS21470 or BCEN2424_RS16060 or BCEN2424_RS28220 or BCEN2424_RS11035) or (WP_006480179.1 or WP_006478299.1) | -
ACOAD2: acyl-CoA dehydrogenase (hexanoyl-CoA) | H+ + trans-Hex-2-enoyl-CoA + NADH ⇌ Hexanoyl-CoA (n-C6:0CoA) + NAD+ | cytosol | 1.3.8.1 | BCEN2424_RS33330 or BCEN2424_RS20870 or BCEN2424_RS25880 or BCEN2424_RS17315 | -
BTDD_RR: R R butanediol dehydrogenase | R R 2 3 Butanediol + NAD+ ⇌ (R)-Acetoin + H+ + NADH | cytosol | 1.1.1.4 | BCEN2424_RS22375 | -
ACTNDH: acetoin dehydrogenase complex | (R)-Acetoin + CoA + NAD+ ⇌ Acetaldehyde + Acetyl-CoA + H+ + NADH | cytosol | 2.3.1.190 | BCEN2424_RS09090 and unknown gene and BCEN2424_RS09100 and BCEN2424_RS09095 | -
GLUTCOADH2: glutaryl-CoA dehydrogenase | FAD + glutaryl-CoA(5-) + H+ → crotonoyl-CoA(4-) + CO2 + FADH2 | cytosol | 1.3.8.6 | BCEN2424_RS04020 | -
ACOAD1: acyl-CoA dehydrogenase (butanoyl-CoA) | crotonoyl-CoA(4-) + H+ + NADH ⇌ Butanoyl-CoA + NAD+ | cytosol | 1.3.8.1 | (BCEN2424_RS17315 or BCEN2424_RS25880 or BCEN2424_RS20870 or BCEN2424_RS33330) or BCEN2424_RS24530 | -
ACOAD1fi: acyl-CoA dehydrogenase (butanoyl-CoA) | Butanoyl-CoA + FAD → crotonoyl-CoA(4-) + FADH2 | cytosol | - | BCEN2424_RS25880 or WL90_RS32800 or WP_011549434.1 | -
HMGL: Hydroxymethylglutaryl-CoA lyase | Hydroxymethylglutaryl-CoA → Acetoacetate + Acetyl-CoA | cytosol | 4.1.3.4 | BCEN2424_RS14785 or BCEN2424_RS27015 or BCEN2424_RS27020 or BCEN2424_RS08370 or WP_011694878.1 or WP_011546364.1 or WP_011545424.1 | -
MALDDH: malate decarboxylating oxidoreductase (decarboxylating) | D-Malate + NAD+ → CO2 + NADH + Pyruvate | cytosol | 1.1.1.83 | (BCEN2424_RS29165 or BCEN2424_RS18420 or BCEN2424_RS28190) and (BCEN2424_RS29165 or BCEN2424_RS18420 or BCEN2424_RS28190) | -
PHPB2i: acetoacetyl-CoA reductase reversible | Acetoacetyl-CoA + H+ + NADPH → (S)-3-hydroxybutanoyl-CoA(4-) + NADP+ | cytosol | - | (WP_011548370.1 or WP_011545746.1 or BCEN2424_RS24955 or BCEN2424_RS31005 or BCEN2424_RS18015 or WP_011547128.1) or (WP_011548370.1 or BCEN2424_RS24955 or WP_011545746.1 or BCEN2424_RS31005 or BCEN2424_RS18015 or WP_011547128.1) | -
3HBCOAE: (S)-3-Hydroxybutanoyl-coa[c] 3-epimerase | (S)-3-hydroxybutanoyl-CoA(4-) ⇌ (R)-3-hydroxybutanoyl-CoA(4-) | cytosol | 5.1.2.3 | BCEN2424_RS09435 or BCEN2424_RS09435 | -
SBTDOX: (S,S)-Butane-2,3-diol:NAD+ oxidoreductase | (S,S)-2,3-Butanediol + NAD+ ⇌ (S)-Acetoin + H+ + NADH | cytosol | 1.1.1.76 | BCEN2424_RS22375 | -
SSALxr: succinate-semialdehyde dehydrogenase (NAD), reversible | H2O + NAD+ + Succinic semialdehyde ⇌ 2 H+ + NADH + Succinate | cytosol | 1.2.1.16, 1.2.1.24 | BCEN2424_RS15230 or (WP_011694729.1 or WP_011548016.1 or WP_011545213.1 or WP_011694807.1) | -
SSALyr: succinate-semialdehyde dehydrogenase (NADP), reversible | H2O + NADP+ + Succinic semialdehyde ⇌ 2 H+ + NADPH + Succinate | cytosol | 1.2.1.16 | BCEN2424_RS15230 | -